AGORA2 Lactobacillus reuteri DSM 20016: Urea cycle
Organism: Lactobacillus reuteri DSM 20016
6 reactions and 13 genes.
Reactions are grouped by the subsystem they have in other AGORA2 strains.

1. Acetylornithine deacetylase, reversible, EC 3.5.1.14, 3.5.1.16
   N(2)-acetyl-L-ornithine + Water <-> Acetate + Ornithine  (cytoplasm)
   Genes: FC53_RS02260 or WP_003667451.1 or FC53_RS04975 or WP_003667161.1 or FC53_RS08060 or WP_003667242.1 or FC53_RS00590

2. ornithine carbamoyltransferase, EC 2.1.3.3
   Carbamoyl phosphate + Ornithine <-> L-citrulline + proton + hydrogenphosphate  (cytoplasm)
   Genes: WP_003667515.1 or FC53_RS08255

3. L Citrulline N5 carbamoyldihydrolase
   L-citrulline + Water + 2 proton -> Carbon dioxide + Ammonium + Ornithine  (cytoplasm)
   Genes: FC53_RS07295 or WP_003668136.1

4. Ornithine Decarboxylase, EC 4.1.1.17
   proton + Ornithine -> Carbon dioxide + Putrescine  (cytoplasm)
   Genes: WP_011953429.1 or FC53_RS00790

5. Spermidine Synthase, EC 2.5.1.16
   S-Adenosylmethioninamine + Putrescine -> 5-Methylthioadenosine + proton + Spermidine  (cytoplasm)

6. L-Glutamate 5-Semialdehyde Dehydratase (Spontaneous)
   L-Glutamate 5-semialdehyde -> 1-Pyrroline-5-carboxylate + Water + proton  (cytoplasm)

Genes: FC53_RS02260, WP_003667451.1, FC53_RS04975, WP_003667161.1, FC53_RS08060, WP_003667242.1, FC53_RS00590, FC53_RS07295, WP_003668136.1, WP_003667515.1, FC53_RS08255, WP_011953429.1, FC53_RS00790